Clostridium_acetobutylicum_ATCC_824_SEED_model (yw595/SEED), a genome-scale metabolic model of Clostridium acetobutylicum ATCC 824: subsystems with one or two reactions

Threonine degradation
- L-Threonine ⇌ Glycine + Acetaldehyde in the cytosol. L-Threonine acetaldehyde-lyase (EC 4.1.2.5), encoded by peg.3539.

Ribitol, Xylitol, Arabitol, Mannitol and Sorbitol utilization
- ATP + D-Lyxulose ⇌ ADP + D-Xylulose5-phosphate in the cytosol. ATP:D-xylulose 5-phosphotransferase (EC 2.7.1.17), encoded by peg.2748.

CMP-N-acetylneuraminate Biosynthesis
- H2O + UDP-N-acetylglucosamine ⇌ UDP + N-Acetyl-D-mannosamine in the cytosol. UDP-N-acetyl-D-glucosamine 2-epimerase (EC 5.1.3.14), encoded by (peg.3006) or (peg.3193).
- ATP + N-Acetyl-D-mannosamine ⇌ ADP + N-Acetylmannosamine 6-phosphate in the cytosol. ATP:N-acyl-D-mannosamine 6-phosphotransferase (EC 2.7.1.60), encoded by peg.1249.

Teichoic and lipoteichoic acids biosynthesis
- H2O + Bactoprenyl diphosphate → Phosphate + H+ + Undecaprenylphosphate in the cytosol. Undecaprenyl-diphosphate phosphohydrolase (EC 3.6.1.27), encoded by (peg.1128) or (peg.670).

Chitin and N-acetylglucosamine utilization
- H2O + Chitobiose ⇌ 2 N-Acetyl-D-glucosamine in the cytosol. Hexosaminidase (EC 3.2.1.52), encoded by peg.353.
- H2O + N-Acetyl-D-glucosamine 6-phosphate ⇌ Acetate + D-Glucosamine phosphate in the cytosol. N-Acetyl-D-glucosamine-6-phosphate amidohydrolase (EC 3.5.1.25), encoded by peg.359.

Pyruvate Alanine Serine Interconversions
- L-Serine → NH3 + Pyruvate in the cytosol. L-serine ammonia-lyase (EC 4.3.1.15), encoded by peg.839 and peg.840.
- 2-Oxoglutarate + D-Alanine ⇌ Pyruvate + D-Glutamate in the cytosol. D-Alanine:2-oxoglutarate aminotransferase (EC 2.6.1.21), encoded by peg.957.

Alanine biosynthesis
- 2-Oxoglutarate + L-Valine ⇌ L-Glutamate + 3-Methyl-2-oxobutanoate in the cytosol. L-Valine:2-oxoglutarate aminotransferase (EC 2.6.1.6), encoded by (peg.1636) or (peg.2372).
- L-Alanine ⇌ D-Alanine in the cytosol. L-Alanine racemase (EC 5.1.1.1), encoded by (peg.3452) or (peg.661).

Ubiquinone Biosynthesis
- NADPH + O2 + H+ + 2-Octaprenylphenol → H2O + NADP + 2-Octaprenyl-6-hydroxyphenol in the cytosol. rxn03394 (EC 1.14.13.-), encoded by peg.209.
- S-Adenosyl-L-methionine + 2-Octaprenyl-6-methoxy-1,4-benzoquinone → S-Adenosyl-homocysteine + H+ + 2-Octaprenyl-3-methyl-6-methoxy-1,4-benzoquinone in the cytosol. rxn03397 (EC 2.1.1.-), encoded by peg.2594.

Methicillin resistance in Staphylococci
- ATP + meso-2,6-Diaminopimelate + UDP-N-acetylmuramoyl-L-alanyl-D-glutamate → ADP + Phosphate + H+ + UDP-N-acetylmuramoyl-L-alanyl-D-gamma-glutamyl-meso-2-6-diaminopimelate in the cytosol. UDP-N-acetylmuramoyl-L-alanyl-D-glutamate:meso-2,6- (EC 6.3.2.13), encoded by (peg.2276) or (peg.2952).

D-ribose utilization
- ribose-5-phosphate ⇌ D-Ribulose5-phosphate in the cytosol. D-Ribose-5-phosphate ketol-isomerase (EC 5.3.1.6), encoded by (peg.1588) or (peg.3012) or (peg.891).

Carotenoids
- Isopentenyldiphosphate + DMAPP → PPi + Geranyldiphosphate in the cytosol. Dimethylallyl-diphosphate:isopentenyl-diphosphate (EC 2.5.1.10), encoded by peg.2228.
- Isopentenyldiphosphate + Geranyldiphosphate → PPi + Farnesyldiphosphate in the cytosol. Geranyl-diphosphate:isopentenyl-diphosphate geranyltrans-transferase (EC 2.5.1.10), encoded by peg.2228.

Mannitol Utilization
- NAD + D-mannitol-1-phosphate ⇌ NADH + H+ + D-fructose-6-phosphate in the cytosol. D-Mannitol-1-phosphate:NAD+ 5-oxidoreductase (EC 1.1.1.17), encoded by peg.330.

Lysine degradation
- L-Lysine + H+ → CO2 + Cadaverine in the cytosol. L-Lysine carboxy-lyase (EC 4.1.1.18), encoded by (peg.2483) or (peg.467).

Colanic acid biosynthesis
- NADP + GDP-L-fucose ⇌ NADPH + H+ + GDP-4-dehydro-D-rhamnose in the cytosol. GDP-L-fucose:NADP+ 4-oxidoreductase (3,5-epimerizing) (EC 1.1.1.271), encoded by peg.2326.

Trehalose Biosynthesis
- Phosphate + H+ + TRHL ⇌ D-Glucose + beta-D-Glucose 1-phosphate in the cytosol. alpha,alpha-Trehalose:orthophosphate beta-D-glucosyltransferase (EC 2.4.1.64), encoded by peg.2821.

D-Tagatose and Galactitol Utilization
- ATP + D-Tagatose 6-phosphate ⇌ ADP + D-Tagatose 1,6-biphosphate in the cytosol. ATP:D-tagatose-6-phosphate 1-phosphotransferase (EC 2.7.1.144), encoded by (peg.3082) or (peg.402) or (peg.686).
- D-Tagatose 1,6-biphosphate ⇌ Glycerone-phosphate + Glyceraldehyde3-phosphate in the cytosol. D-Tagatose 1,6-bisphosphate triosephosphate lyase (EC 4.1.2.40), encoded by peg.3083.

Nudix proteins (nucleoside triphosphate hydrolases)
- H2O + dUTP → PPi + dUMP in the cytosol. dUTP nucleotidohydrolase (EC 3.6.1.23), encoded by (peg.1371) or (peg.1582) or (peg.3337).

Fructose utilization
- ATP + D-fructose-1-phosphate ⇌ ADP + D-fructose-1,6-bisphosphate in the cytosol. ATP:D-fructose-1-phosphate 6-phosphotransferase (EC 2.7.1.56), encoded by (peg.3082) or (peg.402).

Serine Biosynthesis
- NAD + 3-Phosphoglycerate ⇌ NADH + H+ + 3-Phosphonooxypyruvate in the cytosol. 3-Phospho-D-glycerate:NAD+ 2-oxidoreductase (EC 1.1.1.95), encoded by peg.191.
- H2O + phosphoserine → Phosphate + L-Serine + H+ in the cytosol. L-O-Phosphoserine phosphohydrolase (EC 3.1.3.3), encoded by (peg.2373) or (peg.433).

LOS core oligosaccharide biosynthesis
- UDP-galactose ⇌ UDP-D-galacto-1,4-furanose in the cytosol. UDP-D-galactopyranose furanomutase (EC 5.4.99.9), encoded by peg.2316.
- Sedoheptulose7-phosphate ⇌ D-Glycero-D-manno-heptose7-phosphate in the cytosol. sedoheptulose 7-phosphate isomerase (EC 5.-.-.-), encoded by peg.3183.

Threonine anaerobic catabolism gene cluster
- ATP + H+ + Propionate ⇌ ADP + Propionyl phosphate in the cytosol. ATP:acetate phosphotransferase (EC 2.7.2.1), encoded by peg.1898.
- CoA + 2-Oxobutyrate ⇌ Formate + Propionyl-CoA in the cytosol. Acetyl-CoA:formate C-acetyltransferase (EC 2.3.1.54), encoded by peg.1145.

N-linked Glycosylation in Bacteria
- UDP-glucose ⇌ UDP-galactose in the cytosol. UDPglucose 4-epimerase (EC 5.1.3.2), encoded by (peg.1586) or (peg.3091) or (peg.896).

L-Arabinose utilization
- L-Arabinose ⇌ L-Ribulose in the cytosol. L-Arabinose ketol-isomerase (EC 5.3.1.4), encoded by (peg.1499) or (peg.1503).
- ATP + L-Ribulose ⇌ ADP + L-ribulose-5-phosphate in the cytosol. ATP:L-ribulose 5-phosphotransferase (EC 2.7.1.16), encoded by peg.1501.

One-carbon metabolism by tetrahydropterines
- 2 H+ + 5-Formiminotetrahydrofolate ⇌ NH3 + 5-10-Methenyltetrahydrofolate in the cytosol. 5-Formiminotetrahydrofolate ammonia-lyase (cyclizing) (EC 4.3.1.4), encoded by peg.2455.
- ATP + 5-Formyltetrahydrofolate → ADP + Phosphate + 5-10-Methenyltetrahydrofolate in the cytosol. 5-Formyltetrahydrofolate cyclo-ligase (ADP-forming) (EC 6.3.3.2), encoded by peg.1253.

Leucine Degradation and HMG-CoA Metabolism
- 2-Oxoglutarate + L-Leucine ⇌ L-Glutamate + 4MOP in the cytosol. L-Leucine:2-oxoglutarate aminotransferase (EC 2.6.1.6), encoded by (peg.1636) or (peg.2372).

Phenylalanine synthesis
- H+ + Prephenate → H2O + CO2 + Phenylpyruvate in the cytosol. Prephenate hydro-lyase (decarboxylating) (EC 4.2.1.91), encoded by peg.388.

Glycerolipid and Glycerophospholipid Metabolism in Bacteria
- ATP + Glycerate ⇌ ADP + 3-Phosphoglycerate in the cytosol. ATP:(R)-glycerate 3-phosphotransferase (EC 2.7.1.31), encoded by peg.2967.
- NAD + Glycerol ⇌ NADH + H+ + D-Glyceraldehyde in the cytosol. Glycerol:NAD+ oxidoreductase (EC 1.1.1.2), encoded by (peg.160) or (peg.34).

Glutathione synthesis
- ATP + L-Glutamate + L-Cysteine → ADP + Phosphate + H+ + gamma-Glutamylcysteine in the cytosol. L-Glutamate:L-cysteine gamma-ligase (ADP-forming) (EC 6.3.2.2), encoded by peg.1695.
- ATP + Glycine + gamma-Glutamylcysteine → ADP + Phosphate + GSH + H+ in the cytosol. gamma-L-Glutamyl-L-cysteine:glycine ligase (ADP-forming) (EC 6.3.2.3), encoded by peg.1696.

Serine-glyoxylate cycle
- Pyruvate + L-Serine ⇌ L-Alanine + Hydroxypyruvate in the cytosol. L-Serine:pyruvate aminotransferase (EC 2.6.1.51), encoded by peg.190.
- H2O + 5-10-Methenyltetrahydrofolate ⇌ H+ + 10-Formyltetrahydrofolate in the cytosol. 5,10-Methenyltetrahydrofolate 5-hydrolase(decyclizing) (EC 6.3.4.3), encoded by (peg.2231) or (peg.3326).

L-ascorbate utilization (and related gene clusters)
- L-ribulose-5-phosphate ⇌ D-Xylulose5-phosphate in the cytosol. L-ribulose-5-phosphate 4-epimerase (EC 5.1.3.4), encoded by peg.1498.

Hexitol degradation
- ATP + D-fructose-6-phosphate ⇌ ADP + D-fructose-1,6-bisphosphate in the cytosol. ATP:D-fructose-6-phosphate 1-phosphotransferase (EC 2.7.1.11), encoded by peg.686.

Calvin-Benson cycle
- Sedoheptulose 1,7-bisphosphate ⇌ Glycerone-phosphate + D-Erythrose4-phosphate in the cytosol. Sedoheptulose 1,7-bisphosphate D-glyceraldehyde-3-phosphate-lyase (EC 4.1.2.13), encoded by (peg.63) or (peg.992).

Siderophore enterobactin biosynthesis and ferric enterbactin transport
- H2O + Isochorismate → Pyruvate + 2,3-Dihydroxy-2,3-dihydrobenzoate in the cytosol. Isochorismate pyruvate-hydrolase (EC 3.3.2.1), encoded by peg.3582.

Propanediol utilization
- Phosphate + H+ + Propionyl-CoA ⇌ CoA + Propionyl phosphate in the cytosol. acetyl-CoA:phosphate acetyltransferase (EC 2.3.1.8), encoded by peg.1897.

Ethanolamine utilization
- Aminoethanol → NH3 + Acetaldehyde in the cytosol. Ethanolamine ammonia-lyase (EC 4.3.1.7), encoded by peg.2852 and peg.2853.

Menaquinone and Phylloquinone Biosynthesis
- S-Adenosyl-L-methionine + Demethylphylloquinone → S-Adenosyl-homocysteine + H+ + Vitamin K1 in the cytosol. rxn04674 (EC 2.1.1.-), encoded by peg.2594.

Pyruvate:ferredoxin oxidoreductase
- CO2 + Acetyl-CoA + H+ + Reducedferredoxin ⇌ CoA + Pyruvate + Oxidizedferredoxin in the cytosol. rxn05938 (EC 1.2.7.1), encoded by (peg.2375) or (peg.2642).

Lipid A-Ara4N pathway ( Polymyxin resistance )
- H2O + 2 NAD + UDP-glucose ⇌ 2 NADH + 3 H+ + UDPglucuronate in the cytosol. UDPglucose:NAD+ oxidoreductase (EC 1.1.1.22), encoded by peg.3431.

tRNA processing
- Uracil + ribose-5-phosphate ⇌ H2O + Pseudouridine 5'-phosphate in the cytosol. Uracil hydro-lyase (adding D-ribose 5-phosphate) (EC 4.2.1.70), encoded by (peg.1180 and peg.2004 and peg.2261 and peg.2812) or (peg.1959 and peg.3228).

Glyoxylate bypass
- 2 Acetyl-CoA ⇌ CoA + Acetoacetyl-CoA in the cytosol. Acetyl-CoA:acetyl-CoA C-acetyltransferase (EC 2.3.1.9), encoded by (peg.3005) or (peg.77).
- 4-Hydroxy-2-oxoglutarate ⇌ Pyruvate + Glyoxalate in the cytosol. 4-Hydroxy-2-oxoglutarate glyoxylate-lyase (EC 4.1.3.16), encoded by (peg.3104) or (peg.563).

Murein hydrolase regulation and cell death
- H+ + ALCTT → CO2 + ACTN in the cytosol. 2-Acetolactate carboxy-lyase (EC 4.1.1.5), encoded by peg.3098.

Glu-tRNA(Gln) transamidation
- ATP + L-Glutamate + H+ + tRNA-Glu → PPi + AMP + L-Glutamyl-tRNA-Glu in the cytosol. L-Glutamate:tRNA(Glu) ligase (AMP-forming) (EC 6.1.1.24), encoded by peg.1155.

Glycolate, glyoxylate interconversions
- H2O + 2-Phosphoglycolate → Phosphate + H+ + Glycolate in the cytosol. 2-Phosphoglycolate phosphohydrolase (EC 3.1.3.18), encoded by peg.587.

D-galactarate, D-glucarate and D-glycerate catabolism
- NAD + Glycerate ⇌ NADH + H+ + Tartronate semialdehyde in the cytosol. (R)-Glycerate:NAD+ oxidoreductase (EC 1.1.1.60), encoded by peg.3463.

Arginine and Ornithine Degradation
- H2O + L-Arginine ⇌ Ornithine + Urea in the cytosol. L-Arginine amidinohydrolase (EC 3.5.3.1), encoded by peg.1219.

Chorismate Synthesis
- Chorismate → Prephenate in the cytosol. Chorismate pyruvatemutase (EC 5.4.99.5), encoded by peg.1057 and peg.1062.

tRNA modification Archaea Henri
- H2O + GTP → Formate + H+ + 7,8-Dihydroneopterin 3'-triphosphate in the cytosol. GTP 7,8-8,9-dihydrolase (EC 3.5.4.16), encoded by peg.3738.

Methylglyoxal Metabolism
- Glycerone-phosphate → Phosphate + H+ + 2-Oxopropanal in the cytosol. Glycerone-phosphate phospho-lyase (EC 4.2.3.3), encoded by peg.1760.